One subsystem of P1_A3 (Mvgnu/glyclact), a genome-scale metabolic model of an organism or community that the file does not name: 181 reactions and 196 genes (part 1 of 2).
The model file names no subsystems; reactions are grouped by the subsystem or pathway that their identifiers have in BiGG, VMH, KEGG or MetaCyc, so a group may be only a fragment of its pathway.

- 2 Hydroxymethyl phenol [extracellular space] + H+ [extracellular space] <-> 2 Hydroxymethyl phenol [cytosol] + H+ [cytosol]. 2  hydroxymethyl phenol transport inout via proton symport, no gene assigned. MetaNetX MNXR94804.
- 2-Phosphoglycolate [extracellular space] + H+ [extracellular space] <-> 2-Phosphoglycolate [cytosol] + H+ [cytosol]. 2 Phosphoglycolate transport inout via proton symport, no gene assigned. MetaNetX MNXR94822.
- 3 AMP [extracellular space] + H+ [extracellular space] -> 3 AMP [cytosol] + H+ [cytosol]. 3  AMP transport inout via proton symport, no gene assigned. MetaNetX MNXR94856.
- 3 CMP [extracellular space] + H+ [extracellular space] -> 3 CMP [cytosol] + H+ [cytosol]. 3  CMP transport in via proton symport, no gene assigned. MetaNetX MNXR94860.
- 3 UMP [extracellular space] + H+ [extracellular space] -> 3 UMP [cytosol] + H+ [cytosol]. 3  UMP transport in via proton symport, no gene assigned. MetaNetX MNXR94982.
- 6-Phospho-D-gluconate [extracellular space] + H+ [extracellular space] <-> 6-Phospho-D-gluconate [cytosol] + H+ [cytosol]. 6 Phospho D gluconate transport inout via proton symport, no gene assigned. MetaNetX MNXR95102.
- N-Acetyl-D-glucosamine [extracellular space] + Phosphoenolpyruvate [cytosol] -> N-Acetyl-D-glucosamine 6-phosphate [cytosol] + Pyruvate [cytosol]. N-Acetyl-D-glucosamine transport via PEP:Pyr PTS, encoded by LPDLLENK_01402 or (LPDLLENK_01401 and LPDLLENK_01402) or (LPDLLENK_01401 and LPDLLENK_04591). MetaNetX MNXR95253.
- D-Galactose [extracellular space] + Phosphoenolpyruvate [cytosol] <-> D-Galactose 6-phosphate [cytosol] + Pyruvate [cytosol]. Galactose transport via PTS, encoded by LPDLLENK_01401 and LPDLLENK_04591.
- N-Acetyl-D-mannosamine [extracellular space] + H+ [extracellular space] -> N-Acetyl-D-mannosamine [cytosol] + H+ [cytosol]. N acetyl D mannosamine proton symport, no gene assigned. MetaNetX MNXR95276.
- Ala-Gln [extracellular space] + ATP [cytosol] + H2O [cytosol] -> ADP [cytosol] + Ala-Gln [cytosol] + H+ [cytosol] + Phosphate [cytosol]. Dipeptide transport via ABC system ala-gln, encoded by LPDLLENK_02184.
- L-alanylglycine [extracellular space] + ATP [cytosol] + H2O [cytosol] -> ADP [cytosol] + L-alanylglycine [cytosol] + H+ [cytosol] + Phosphate [cytosol]. Dipeptide transport via ABC system ala-gly, encoded by LPDLLENK_02184.
- Ala-His [extracellular space] + ATP [cytosol] + H2O [cytosol] -> ADP [cytosol] + Ala-His [cytosol] + H+ [cytosol] + Phosphate [cytosol]. Dipeptide transport via ABC system ala-his, encoded by LPDLLENK_02184.
- Ala-Leu [extracellular space] + ATP [cytosol] + H2O [cytosol] -> ADP [cytosol] + Ala-Leu [cytosol] + H+ [cytosol] + Phosphate [cytosol]. Dipeptide transport via ABC system ala-leu, encoded by LPDLLENK_02184.
- Ala-L-Thr-L [extracellular space] + ATP [cytosol] + H2O [cytosol] -> ADP [cytosol] + Ala-L-Thr-L [cytosol] + H+ [cytosol] + Phosphate [cytosol]. Dipeptide transport via ABC system ala-thr, encoded by LPDLLENK_02184.
- L-Alanine [extracellular space] + ATP [cytosol] + H2O [cytosol] -> ADP [cytosol] + L-Alanine [cytosol] + H+ [cytosol] + Phosphate [cytosol]. L-alanine transport via ABC system, encoded by LPDLLENK_02472 or LPDLLENK_04373 or LPDLLENK_04502 or (LPDLLENK_02484 and LPDLLENK_02486 and LPDLLENK_02487 and LPDLLENK_02488 and LPDLLENK_02489). MetaNetX MNXR95703.
- Arbutin [extracellular space] + Phosphoenolpyruvate [cytosol] -> Arbutin 6-phosphate [cytosol] + Pyruvate [cytosol]. Arbutin transport via PEPPyr PTS, encoded by (LPDLLENK_01401 and LPDLLENK_01402) or (LPDLLENK_01401 and LPDLLENK_04591). Rhea 34943, 34944; MetaNetX MNXR95932.
- L-Arabinose [extracellular space] + H+ [extracellular space] -> L-Arabinose [cytosol] + H+ [cytosol]. L-arabinose transport via proton symport, encoded by LPDLLENK_02643. MetaNetX MNXR95936.
- L-Ascorbate [extracellular space] + Phosphoenolpyruvate [cytosol] -> L-ascorbate-6-phosphate [cytosol] + Pyruvate [cytosol]. L-ascorbate transport via PEP:Pyr PTS, encoded by LPDLLENK_01401 and LPDLLENK_01768 and LPDLLENK_01769 and LPDLLENK_04591.
- L-Aspartate [extracellular space] + ATP [cytosol] + H2O [cytosol] -> ADP [cytosol] + L-Aspartate [cytosol] + H+ [cytosol] + Phosphate [cytosol]. L-aspartate transport via ABC system (EC 3.6.3.21), encoded by LPDLLENK_02472 or LPDLLENK_04373 or LPDLLENK_04502 or (LPDLLENK_04373 and LPDLLENK_04374). Rhea 29039, 29040; MetaNetX MNXR96103.
- L-Aspartate [extracellular space] + H+ [extracellular space] -> L-Aspartate [cytosol] + H+ [cytosol]. L aspartate reversible transport via proton symport, encoded by LPDLLENK_01149 or LPDLLENK_04675. MetaNetX MNXR96106.
- Beta-Alanine [extracellular space] + H+ [extracellular space] -> Beta-Alanine [cytosol] + H+ [cytosol]. Beta Alanine transport in via proton symport, encoded by LPDLLENK_03346. Rhea 29459, 29460; MetaNetX MNXR96212.
- ATP [cytosol] + Biotin [extracellular space] + H2O [cytosol] -> ADP [cytosol] + Biotin [cytosol] + H+ [cytosol] + Phosphate [cytosol]. Biotin ABC transporter, encoded by LPDLLENK_02567 and LPDLLENK_02568 and LPDLLENK_02569.
- ATP [cytosol] + Butanesulfonate [extracellular space] + H2O [cytosol] -> ADP [cytosol] + Butanesulfonate [cytosol] + H+ [cytosol] + Phosphate [cytosol]. Butanesulfonate transport via ABC system, encoded by LPDLLENK_03647. MetaNetX MNXR96350.
- ATP [cytosol] + Cadmium [cytosol] + H2O [cytosol] -> ADP [cytosol] + Cadmium [extracellular space] + H+ [cytosol] + Phosphate [cytosol]. Cadmium transport out via ABC system (EC 3.6.3.3, 3.6.3.46), encoded by LPDLLENK_02816. Rhea 12132, 12133; MetaNetX MNXR96495.
- Cadmium [cytosol] + H+ [extracellular space] + Potassium [extracellular space] -> Cadmium [extracellular space] + H+ [cytosol] + Potassium [cytosol]. Cadminum transport out via antiport, encoded by LPDLLENK_04685. MetaNetX MNXR96498.
- ATP [cytosol] + Choline [extracellular space] + H2O [cytosol] -> ADP [cytosol] + Choline [cytosol] + H+ [cytosol] + Phosphate [cytosol]. Choline transport via ABC system, encoded by LPDLLENK_03560 or LPDLLENK_03599 or LPDLLENK_04084 or LPDLLENK_04656 or (LPDLLENK_04084 and LPDLLENK_04656). Rhea 38715, 38716; MetaNetX MNXR96691.
- ATP [cytosol] + Choline sulfate [extracellular space] + H2O [cytosol] -> ADP [cytosol] + Choline sulfate [cytosol] + H+ [cytosol] + Phosphate [cytosol]. Choline sulfate transport in via ABC system, encoded by LPDLLENK_03599 or LPDLLENK_04656. MetaNetX MNXR96706.
- ATP [cytosol] + L-Carnitine [extracellular space] + H2O [cytosol] -> ADP [cytosol] + L-Carnitine [cytosol] + H+ [cytosol] + Phosphate [cytosol]. L-carnitine transport via ABC system, encoded by LPDLLENK_03599 or LPDLLENK_04656. Rhea 38719, 38720; MetaNetX MNXR96905.
- Chromate [cytosol] + H+ [extracellular space] -> Chromate [extracellular space] + H+ [cytosol]. Chromate transport out via proton antiport, no gene assigned. MetaNetX MNXR96913.
- ATP [cytosol] + Crotonobetaine [extracellular space] + H2O [cytosol] -> ADP [cytosol] + Crotonobetaine [cytosol] + H+ [cytosol] + Phosphate [cytosol]. Crotonobetaine transport in via ABC system, encoded by LPDLLENK_02607 or LPDLLENK_03599. MetaNetX MNXR96938.
- ATP [cytosol] + L-Cysteine [extracellular space] + H2O [cytosol] -> ADP [cytosol] + L-Cysteine [cytosol] + H+ [cytosol] + Phosphate [cytosol]. L-cysteine transport via ABC system (EC 3.6.3.21), encoded by LPDLLENK_02472 or LPDLLENK_04373 or LPDLLENK_04502 or (LPDLLENK_04375 and LPDLLENK_04490). Rhea 29783, 29784; MetaNetX MNXR97025.
- Cytidine [extracellular space] + H+ [extracellular space] -> Cytidine [cytosol] + H+ [cytosol]. Cytidine transport in via proton symport, encoded by LPDLLENK_03542. Rhea 29983, 29984; MetaNetX MNXR97044.
- ATP [cytosol] + Copper [cytosol] + H2O [cytosol] -> ADP [cytosol] + Copper [extracellular space] + H+ [cytosol] + Phosphate [cytosol]. Copper export via ATPase (EC 3.6.3.4), encoded by LPDLLENK_04682 or LPDLLENK_04683. Rhea 10376, 10377; MetaNetX MNXR96950.
- D-Alanine [extracellular space] + H+ [extracellular space] -> D-Alanine [cytosol] + H+ [cytosol]. D-alanine transport via proton symport, encoded by LPDLLENK_00334 or LPDLLENK_00748 or LPDLLENK_01886 or LPDLLENK_02589. Rhea 28903, 28904; MetaNetX MNXR97135.
- Ala L asp L [extracellular space] + ATP [cytosol] + H2O [cytosol] -> ADP [cytosol] + Ala L asp L [cytosol] + H+ [cytosol] + Phosphate [cytosol]. Dipeptide transport via ABC system  ala asp, encoded by LPDLLENK_02184 or (LPDLLENK_02834 and LPDLLENK_04579 and LPDLLENK_04580 and LPDLLENK_04581). Rhea 37263, 37264; MetaNetX MNXR97467.
- ATP [cytosol] + Gly glu L [extracellular space] + H2O [cytosol] -> ADP [cytosol] + Gly glu L [cytosol] + H+ [cytosol] + Phosphate [cytosol]. Dipeptide transport via ABC system  gly glu, encoded by LPDLLENK_02184 or (LPDLLENK_02834 and LPDLLENK_04579 and LPDLLENK_04580 and LPDLLENK_04581). MetaNetX MNXR97468.
- ATP [cytosol] + H2O [cytosol] + Met L ala L C8H16N2O3S [extracellular space] -> ADP [cytosol] + H+ [cytosol] + Met L ala L C8H16N2O3S [cytosol] + Phosphate [cytosol]. Dipeptide transport via ABC system  met ala, encoded by LPDLLENK_02184 or (LPDLLENK_02834 and LPDLLENK_04579 and LPDLLENK_04580 and LPDLLENK_04581). MetaNetX MNXR97470.
- ATP [cytosol] + Gly asp L [extracellular space] + H2O [cytosol] -> ADP [cytosol] + Gly asp L [cytosol] + H+ [cytosol] + Phosphate [cytosol]. Dipeptide transport via ABC system  gly asp, encoded by LPDLLENK_02184 or (LPDLLENK_02834 and LPDLLENK_04579 and LPDLLENK_04580 and LPDLLENK_04581). MetaNetX MNXR142734.
- ATP [cytosol] + Gly pro L C7H12N2O3 [extracellular space] + H2O [cytosol] -> ADP [cytosol] + Gly pro L C7H12N2O3 [cytosol] + H+ [cytosol] + Phosphate [cytosol]. Dipeptide transport via ABC system  gly pro L, encoded by LPDLLENK_02184 or (LPDLLENK_02834 and LPDLLENK_04579 and LPDLLENK_04580 and LPDLLENK_04581). MetaNetX MNXR97472.
- ATP [cytosol] + Cys Gly [extracellular space] + H2O [cytosol] -> ADP [cytosol] + Cys Gly [cytosol] + H+ [cytosol] + Phosphate [cytosol]. Dipeptide transport via ABC system  cgly, encoded by LPDLLENK_02184 or (LPDLLENK_02834 and LPDLLENK_04579 and LPDLLENK_04580 and LPDLLENK_04581). MetaNetX MNXR96656.
- Ala L glu L [extracellular space] + ATP [cytosol] + H2O [cytosol] -> ADP [cytosol] + Ala L glu L [cytosol] + H+ [cytosol] + Phosphate [cytosol]. Dipeptide transport via ABC system  ala glu, encoded by LPDLLENK_02184 or (LPDLLENK_02834 and LPDLLENK_04579 and LPDLLENK_04580 and LPDLLENK_04581). MetaNetX MNXR97474.
- ATP [cytosol] + Gly asn L [extracellular space] + H2O [cytosol] -> ADP [cytosol] + Gly asn L [cytosol] + H+ [cytosol] + Phosphate [cytosol]. Dipeptide transport via ABC system  gly asn, encoded by LPDLLENK_02184 or (LPDLLENK_02834 and LPDLLENK_04579 and LPDLLENK_04580 and LPDLLENK_04581). MetaNetX MNXR97479.
- H+ [extracellular space] + D-Serine [extracellular space] -> H+ [cytosol] + D-Serine [cytosol]. D-serine transport via proton symport, encoded by LPDLLENK_00748 or LPDLLENK_01886. MetaNetX MNXR97798.
- Ethanolamine [extracellular space] + H+ [extracellular space] -> Ethanolamine [cytosol] + H+ [cytosol]. Ethanolamine transport inout via proton symport, encoded by LPDLLENK_01994. MetaNetX MNXR97975.
- ATP [cytosol] + Ethanesulfonate [extracellular space] + H2O [cytosol] -> ADP [cytosol] + Ethanesulfonate [cytosol] + H+ [cytosol] + Phosphate [cytosol]. Ethanesulfonate transport via ABC system, encoded by LPDLLENK_03647. MetaNetX MNXR97977.
- ATP [cytosol] + Fe2+ [extracellular space] + H2O [cytosol] -> ADP [cytosol] + Fe2+ [cytosol] + H+ [cytosol] + Phosphate [cytosol]. Iron (II) transport via ABC system, encoded by LPDLLENK_01720 or LPDLLENK_02176 or LPDLLENK_02637 or LPDLLENK_03204 or LPDLLENK_03773 or LPDLLENK_04143 or LPDLLENK_04402 or (LPDLLENK_02273 and LPDLLENK_02274 and LPDLLENK_02275). MetaNetX MNXR99504.
- ATP [cytosol] + Iron (Fe3+) [extracellular space] + H2O [cytosol] -> ADP [cytosol] + Iron (Fe3+) [cytosol] + H+ [cytosol] + Phosphate [cytosol]. Iron (III) transport via ABC system (EC 3.6.3.30), encoded by LPDLLENK_00871 or LPDLLENK_01972 or LPDLLENK_03482. Rhea 12332, 12333; MetaNetX MNXR99525.
- Iron (Fe3+) [extracellular space] <-> Iron (Fe3+) [cytosol]. Ferric iron uptake, plasma membrane, encoded by (LPDLLENK_02644 and LPDLLENK_02645) or (LPDLLENK_02645 and LPDLLENK_02646). Rhea 34971, 34972; MetaNetX MNXR99522.
- ATP [cytosol] + 2 Citrate [extracellular space] + Iron (Fe3+) [extracellular space] + H2O [cytosol] -> ADP [cytosol] + 2 Citrate [cytosol] + Iron (Fe3+) [cytosol] + H+ [cytosol] + Phosphate [cytosol]. Iron  III  dicitrate transport via ABC system, encoded by LPDLLENK_02887 and LPDLLENK_02888 and LPDLLENK_02889. MetaNetX MNXR99538.
- D-Fructose [extracellular space] + Phosphoenolpyruvate [cytosol] -> D-Fructose 1-phosphate [cytosol] + Pyruvate [cytosol]. D-fructose transport via PEP:Pyr PTS, encoded by LPDLLENK_01402 or (LPDLLENK_01401 and LPDLLENK_01402) or (LPDLLENK_01401 and LPDLLENK_04591). MetaNetX MNXR99661.
- Fumarate [extracellular space] + H+ [extracellular space] -> Fumarate [cytosol] + H+ [cytosol]. Fumarate reversible transport via symport, encoded by LPDLLENK_01640 or LPDLLENK_03210. MetaNetX MNXR99713.
- D-Galactonate [extracellular space] + H+ [extracellular space] -> D-Galactonate [cytosol] + H+ [cytosol]. D-galactonate transport via proton symport, reversible, encoded by LPDLLENK_00751. Rhea 29835, 29836; MetaNetX MNXR99960.
- ATP [cytosol] + Galactomannan(n=4 repeat units mannose, alpha-1,4 man) [extracellular space] + H2O [cytosol] -> ADP [cytosol] + Galactomannan(n=4 repeat units mannose, alpha-1,4 man) [cytosol] + H+ [cytosol] + Phosphate [cytosol]. Galactomannan transport via ABC system, encoded by LPDLLENK_02834 and LPDLLENK_02835. MetaNetX MNXR99989.
- ATP [cytosol] + Galactomannan(n=6 repeat units mannose, alpha-1,4 man) [extracellular space] + H2O [cytosol] -> ADP [cytosol] + Galactomannan(n=6 repeat units mannose, alpha-1,4 man) [cytosol] + H+ [cytosol] + Phosphate [cytosol]. Galactomannan transport via ABC system, encoded by LPDLLENK_02834 and LPDLLENK_02835. MetaNetX MNXR99994.
- Galactitol [extracellular space] + Phosphoenolpyruvate [cytosol] -> Galactitol 1-phosphate [cytosol] + Pyruvate [cytosol]. Galactitol transport via PEP:Pyr PTS, encoded by LPDLLENK_01402 or (LPDLLENK_01401 and LPDLLENK_04591). MetaNetX MNXR100018.
- D-Galacturonate [extracellular space] + H+ [extracellular space] -> D-Galacturonate [cytosol] + H+ [cytosol]. D-galacturonate transport via proton symport, reversible, encoded by LPDLLENK_04892. MetaNetX MNXR100020.
- D-Galactose [extracellular space] + H+ [extracellular space] -> D-Galactose [cytosol] + H+ [cytosol]. D galactose transport in via proton symport, encoded by LPDLLENK_02643. Rhea 29019, 29020; MetaNetX MNXR100026.
- D-Glucosamine [extracellular space] + Phosphoenolpyruvate [cytosol] -> D-Glucosamine 6-phosphate [cytosol] + Pyruvate [cytosol]. D-glucosamine transport via PEP:Pyr PTS, encoded by (LPDLLENK_01401 and LPDLLENK_01402) or (LPDLLENK_01401 and LPDLLENK_04591). MetaNetX MNXR100034.
- ATP [cytosol] + Glucomannan (n=4 repeat units, glc beta-1,4 man) [extracellular space] + H2O [cytosol] -> ADP [cytosol] + Glucomannan (n=4 repeat units, glc beta-1,4 man) [cytosol] + H+ [cytosol] + Phosphate [cytosol]. Glucomannan transport via ABC system, encoded by LPDLLENK_02834 and LPDLLENK_02835. MetaNetX MNXR100182.
- ATP [cytosol] + Glucomannan (n=6 repeat units, glc beta-1,4 man) [extracellular space] + H2O [cytosol] -> ADP [cytosol] + Glucomannan (n=6 repeat units, glc beta-1,4 man) [cytosol] + H+ [cytosol] + Phosphate [cytosol]. Glucomannan transport via ABC system, encoded by LPDLLENK_02834 and LPDLLENK_02835. MetaNetX MNXR100187.
- D-Glucuronate [extracellular space] + H+ [extracellular space] -> D-Glucuronate [cytosol] + H+ [cytosol]. D-glucuronate transport via proton symport, reversible, encoded by LPDLLENK_00644 or LPDLLENK_04892. Rhea 28955, 28956; MetaNetX MNXR100234.
- ATP [cytosol] + D-Glucose [extracellular space] + H2O [cytosol] -> ADP [cytosol] + D-Glucose [cytosol] + H+ [cytosol] + Phosphate [cytosol]. D-glucose transport via ABC system (EC 3.6.3.17), encoded by LPDLLENK_00873. MetaNetX MNXR100236.
- D-Glucose [extracellular space] + Phosphoenolpyruvate [cytosol] -> D-Glucose 6-phosphate [cytosol] + Pyruvate [cytosol]. D-glucose transport via PEP:Pyr PTS, encoded by LPDLLENK_01402 or (LPDLLENK_01401 and LPDLLENK_04591) or (LPDLLENK_01401 and LPDLLENK_01402 and LPDLLENK_02659) or (LPDLLENK_00038 and LPDLLENK_01401 and LPDLLENK_02659 and LPDLLENK_04591). MetaNetX MNXR100237.
- ATP [cytosol] + L-Glutamine [extracellular space] + H2O [cytosol] -> ADP [cytosol] + L-Glutamine [cytosol] + H+ [cytosol] + Phosphate [cytosol]. L-glutamine transport via ABC system (EC 3.6.3.21), encoded by LPDLLENK_01235 or LPDLLENK_02472 or LPDLLENK_04373 or LPDLLENK_04501 or LPDLLENK_04502 or (LPDLLENK_04373 and LPDLLENK_04502). Rhea 29895, 29896; MetaNetX MNXR100258.
- ATP [cytosol] + L-Glutamate [extracellular space] + H2O [cytosol] -> ADP [cytosol] + L-Glutamate [cytosol] + H+ [cytosol] + Phosphate [cytosol]. L-glutamate transport via ABC system (EC 3.6.3.21), encoded by LPDLLENK_02472 or LPDLLENK_04373 or LPDLLENK_04502 or (LPDLLENK_04373 and LPDLLENK_04374). Rhea 29035, 29036; MetaNetX MNXR100299.
- L-Glutamate [extracellular space] + H+ [extracellular space] -> L-Glutamate [cytosol] + H+ [cytosol]. L glutamate transport via proton symport  reversible, encoded by LPDLLENK_04675. MetaNetX MNXR100300.
- L-Glutamate [extracellular space] + Sodium [extracellular space] -> L-Glutamate [cytosol] + Sodium [cytosol]. Na+/glutamate symport, encoded by LPDLLENK_01149 or LPDLLENK_03584 or LPDLLENK_04675. Rhea 29031, 29032; MetaNetX MNXR100285.
- ATP [cytosol] + Glycine betaine [extracellular space] + H2O [cytosol] -> ADP [cytosol] + Glycine betaine [cytosol] + H+ [cytosol] + Phosphate [cytosol]. Glycine betaine transport via ABC system, encoded by LPDLLENK_02607 or LPDLLENK_03599 or LPDLLENK_04084 or (LPDLLENK_03446 and LPDLLENK_03447) or (LPDLLENK_04084 and LPDLLENK_04656). Rhea 32783, 32784; MetaNetX MNXR100314.
- ATP [cytosol] + Gly-Cys [extracellular space] + H2O [cytosol] -> ADP [cytosol] + Gly-Cys [cytosol] + Phosphate [cytosol]. Gly-Cys ABC transporters, encoded by LPDLLENK_02184.
- ATP [cytosol] + Gly-Gln [extracellular space] + H2O [cytosol] -> ADP [cytosol] + Gly-Gln [cytosol] + H+ [cytosol] + Phosphate [cytosol]. Dipeptide transport via ABC system gly-gln, encoded by LPDLLENK_02184.
- ATP [cytosol] + Glycine-glycine-glutamine tripeptide [extracellular space] + H2O [cytosol] -> ADP [cytosol] + Glycine-glycine-glutamine tripeptide [cytosol] + H+ [cytosol] + Phosphate [cytosol]. Tripeptide transport, encoded by LPDLLENK_02184.
- ATP [cytosol] + Gly-Leu [extracellular space] + H2O [cytosol] -> ADP [cytosol] + Gly-Leu [cytosol] + Phosphate [cytosol]. Gly-Leu ABC transporters, encoded by LPDLLENK_02184.
- ATP [cytosol] + Gly-Met [extracellular space] + H2O [cytosol] -> ADP [cytosol] + Gly-Met [cytosol] + H+ [cytosol] + Phosphate [cytosol]. Dipeptide transport via ABC system gly-met, encoded by LPDLLENK_02184.
- ATP [cytosol] + Gly-Phe [extracellular space] + H2O [cytosol] -> ADP [cytosol] + Gly-Phe [cytosol] + Phosphate [cytosol]. Gly-Phe ABC transporters, encoded by LPDLLENK_02184.
- ATP [cytosol] + Gly-Tyr [extracellular space] + H2O [cytosol] -> ADP [cytosol] + Gly-Tyr [cytosol] + Phosphate [cytosol]. Gly-Try ABC transporters, encoded by LPDLLENK_02184.
- ATP [cytosol] + Glycine [periplasm] + H2O [cytosol] -> ADP [cytosol] + Glycine [cytosol] + H+ [cytosol] + Phosphate [cytosol]. Glycine transport via ABC system, encoded by LPDLLENK_04442. MetaNetX MNXR100367.
- ATP [cytosol] + Reduced glutathione [extracellular space] + H2O [cytosol] -> ADP [cytosol] + Reduced glutathione [cytosol] + H+ [cytosol] + Phosphate [cytosol]. Glutathione transport, encoded by LPDLLENK_04373 or LPDLLENK_04490 or LPDLLENK_04575 or (LPDLLENK_03812 and LPDLLENK_03813) or (LPDLLENK_03812 and LPDLLENK_04574) or (LPDLLENK_03812 and LPDLLENK_03813 and LPDLLENK_03814) or (LPDLLENK_03812 and LPDLLENK_03814 and LPDLLENK_04574).
- Hydrogen sulfide [cytosol] <-> Hydrogen sulfide [extracellular space]. H2s transport (diffusion), spontaneous (no gene). MetaNetX MNXR100494.
- ATP [cytosol] + H2O [cytosol] + Hexanesulfonate [extracellular space] -> ADP [cytosol] + H+ [cytosol] + Hexanesulfonate [cytosol] + Phosphate [cytosol]. Hexanesulfonate transport via ABC system, encoded by LPDLLENK_03647. MetaNetX MNXR100620.
- Mercury charged 2 [extracellular space] <-> Mercury charged 2 [cytosol]. Mercury transport, encoded by LPDLLENK_04683. Rhea 32815, 32816; MetaNetX MNXR100625.
- ATP [cytosol] + H2O [cytosol] + L-Histidine [extracellular space] -> ADP [cytosol] + H+ [cytosol] + L-Histidine [cytosol] + Phosphate [cytosol]. L-histidine transport via ABC system (EC 3.6.3.21), encoded by LPDLLENK_02472 or LPDLLENK_04373 or LPDLLENK_04502. Rhea 29891, 29892; MetaNetX MNXR100644.
- H+ [extracellular space] + L-Histidine [extracellular space] -> H+ [cytosol] + L-Histidine [cytosol]. L histidine reversible transport via proton symport, encoded by LPDLLENK_01027. Rhea 37047, 37048; MetaNetX MNXR100645.
- 4-Amino-5-hydroxymethyl-2-methylpyrimidine [extracellular space] + ATP [cytosol] + H2O [cytosol] -> 4-Amino-5-hydroxymethyl-2-methylpyrimidine [cytosol] + ADP [cytosol] + H+ [cytosol] + Phosphate [cytosol]. Hydroxymethl pyrimidine phosphate ABC transport, encoded by LPDLLENK_01788.
- 4-Hydroxyphenylacetate [extracellular space] + H+ [extracellular space] -> 4-Hydroxyphenylacetate [cytosol] + H+ [cytosol]. Ydroxyphenylacetate transport in via proton symporter, no gene assigned. MetaNetX MNXR95020.
- ATP [cytosol] + H2O [cytosol] + L-Isoleucine [extracellular space] -> ADP [cytosol] + H+ [cytosol] + L-Isoleucine [cytosol] + Phosphate [cytosol]. L-isoleucine transport via ABC system, encoded by LPDLLENK_02472 or LPDLLENK_04373 or LPDLLENK_04502 or (LPDLLENK_02484 and LPDLLENK_02486 and LPDLLENK_02487 and LPDLLENK_02488 and LPDLLENK_02489). Rhea 29819, 29820; MetaNetX MNXR100821.
- H+ [extracellular space] + L-Isoleucine [extracellular space] -> H+ [cytosol] + L-Isoleucine [cytosol]. L isoleucine reversible transport via proton symport, encoded by LPDLLENK_01674 or LPDLLENK_03867 or LPDLLENK_04247. MetaNetX MNXR100822.
- ATP [cytosol] + H2O [cytosol] + Myo-Inositol [extracellular space] -> ADP [cytosol] + H+ [cytosol] + Myo-Inositol [cytosol] + Phosphate [cytosol]. Inositol transport in via ABC transport, encoded by LPDLLENK_03719. MetaNetX MNXR100846.
- H+ [extracellular space] + Myo-Inositol [extracellular space] -> H+ [cytosol] + Myo-Inositol [cytosol]. Inositol transport in via proton symport, encoded by LPDLLENK_02643. MetaNetX MNXR100841.
- ATP [cytosol] + H2O [cytosol] + Isethionate [extracellular space] -> ADP [cytosol] + H+ [cytosol] + Isethionate [cytosol] + Phosphate [cytosol]. Isethionate transport via ABC system, encoded by LPDLLENK_03647. MetaNetX MNXR100880.

Subsystem: Transport